Pyrimidine metabolism in Verminephrobacter eiseniae
Subsystem of 364317.0 (lanl/friendlyNets), a genome-scale metabolic model of Verminephrobacter eiseniae. It holds 39 reactions and 36 genes.
The model file names no subsystems; reactions are grouped by the subsystem or pathway that their identifiers have in BiGG, VMH, KEGG or MetaCyc, so a group may be only a fragment of its pathway.

- CMP + ATP + H+ ⇌ CDP + ADP in the cytosol. ATP:CMP phosphotransferase (EC 2.7.4.14, 2.7.4.25), encoded by WP_265304977.1.
- CDP + trdrd → H2O + dCDP + trdox in the cytosol. 2'-Deoxycytidine diphosphate:oxidized-thioredoxin 2'-oxidoreductase (EC 1.17.4.1), encoded by WP_265305793.1 or WP_265305792.1.
- dCDP + ATP ⇌ dCTP + ADP in the cytosol. ATP:dCDP phosphotransferase (EC 2.7.4.6), encoded by WP_011807896.1.
- H2O + H+ + dCTP → NH3 + dUTP in the cytosol. dCTP aminohydrolase (EC 3.5.4.13), encoded by WP_041949854.1.
- dUDP + ATP ⇌ dUTP + ADP in the cytosol. ATP:dUDP phosphotransferase (EC 2.7.4.6), encoded by WP_011807896.1.
- H2O + dUTP → PPi + 2 H+ + dUMP in the cytosol. dUTP nucleotidohydrolase (EC 3.6.1.19, 3.6.1.23), encoded by WP_265307498.1.
- dUMP + ATP + H+ ⇌ ADP + dUDP in the cytosol. ATP:dUMP phosphotransferase (EC 2.7.4.4, 2.7.4.9), encoded by WP_265306100.1.
- H2O + dUMP → Deoxyuridine + Phosphate in the cytosol. 2'-Deoxyuridine 5'-monophosphate phosphohydrolase (EC 3.1.3.5), encoded by WP_265306805.1 or WP_011809395.1 or WP_265306805.1.
- 5-10-Methylenetetrahydrofolate + dUMP → dTMP + Dihydrofolate in the cytosol. 5,10-Methylenetetrahydrofolate:dUMP C-methyltransferase (EC 2.1.1.45), encoded by WP_265304953.1.
- dTMP + H2O → Phosphate + Thymidine in the cytosol. Thymidylate 5'-phosphohydrolase (EC 3.1.3.35, 3.1.3.5), encoded by WP_265306805.1 or WP_011809395.1.
- Thymidine + Phosphate ⇌ Thymine + deoxyribose-1-phosphate in the cytosol. thymidine:phosphate deoxy-alpha-D-ribosyltransferase (EC 2.4.2.2, 2.4.2.4), encoded by WP_265305224.1 or WP_265658025.1.
- ATP + H+ + dTMP ⇌ ADP + dTDP in the cytosol. ATP:dTMP phosphotransferase (EC 2.7.4.12, 2.7.4.13, 2.7.4.9), encoded by WP_265306100.1.
- ATP + dTDP ⇌ ADP + TTP in the cytosol. ATP:dTDP phosphotransferase (EC 2.7.4.6), encoded by WP_011807896.1.
- dCMP + ATP + H+ ⇌ ADP + dCDP in the cytosol. ATP:dCMP phosphotransferase (EC 2.7.4.14, 2.7.4.25), encoded by WP_265304977.1.
- NADPH + H+ + trdox ⇌ NADP + trdrd in the cytosol. NADPH:oxidized-thioredoxin oxidoreductase (EC 1.6.4.5, 1.8.1.9), encoded by WP_011809519.1 or WP_265304150.1.
- UDP + trdrd → H2O + dUDP + trdox in the cytosol. 2'-Deoxyuridine 5'-diphosphate:oxidized-thioredoxin 2'-oxidoreductase (EC 1.17.4.1), encoded by WP_265305793.1 or WP_265305792.1.
- ATP + CDP ⇌ ADP + CTP in the cytosol. ATP:CDP phosphotransferase (EC 2.7.4.6), encoded by WP_011807896.1.
- H2O + CTP + H+ → NH3 + UTP in the cytosol. CTP aminohydrolase (EC 3.5.4.13), encoded by WP_041949854.1.
- H2O + ATP + L-Glutamine + UTP → ADP + Phosphate + L-Glutamate + CTP + 2 H+ in the cytosol. UTP:L-glutamine amido-ligase (ADP-forming) (EC 6.3.4.2), encoded by WP_265307496.1.
- ATP + NH3 + UTP → ADP + Phosphate + CTP + 2 H+ in the cytosol. UTP:ammonia ligase(ADP-forming) (EC 6.3.4.2), encoded by WP_265307496.1.
- ATP + UDP ⇌ ADP + UTP in the cytosol. ATP:UDP phosphotransferase (EC 2.7.4.6), encoded by WP_011807896.1.
- 2'-Deoxy-5-hydroxymethylcytidine-5'-diphosphate + ATP → 2'-Deoxy-5-hydroxymethylcytidine-5'-triphosphate + ADP in the cytosol. ATP:2'-deoxy-5-hydroxymethylcytidine-5'-diphosphate phosphotransferase (EC 2.7.4.6), encoded by WP_011807896.1.
- H2O + dCMP → Deoxycytidine + Phosphate in the cytosol. 2'-Deoxycytidine 5'-monophosphate phosphohydrolase (EC 3.1.3.-, 3.1.3.5), encoded by WP_265306805.1 or WP_011809395.1.
- Cytosine + H2O + H+ → Uracil + NH3 in the cytosol. Cytosine aminohydrolase (EC 3.5.4.1), encoded by WP_265659377.1 or WP_265659378.1 or WP_265304974.1 or WP_265306553.1.
- Hydrouracil + NAD ⇌ NADH + H+ + Uracil in the cytosol. 5,6-Dihydrouracil:NAD+ oxidoreductase (EC 1.3.1.1), encoded by WP_265307699.1 or WP_265307698.1.
- Uracil + PRPP → PPi + H+ + UMP in the cytosol. UMP:diphosphate phospho-alpha-D-ribosyltransferase (EC 2.4.2.9), encoded by WP_265305780.1 and WP_265307609.1.
- H2O + UMP → Uridine + Phosphate in the cytosol. Uridine 5'-monophosphate phosphohydrolase (EC 3.1.3.5), encoded by WP_265306805.1 or WP_011809395.1.
- ATP + H+ + UMP ⇌ ADP + UDP in the cytosol. ATP:UMP phosphotransferase (EC 2.7.4.14, 2.7.4.22, 2.7.4.4), encoded by WP_265305822.1.
- PRPP + Orotate → PPi + H+ + Orotidylic acid in the cytosol. Orotidine-5'-phosphate:diphosphate phospho-alpha-D-ribosyl-transferase (EC 2.4.2.10), encoded by WP_265305711.1.
- Orotidylic acid + H+ → UMP + CO2 in the cytosol. orotidine-5'-phosphate carboxy-lyase (UMP-forming) (EC 4.1.1.23), encoded by WP_265306040.1.
- H2O + S-Dihydroorotate ⇌ N-Carbamoyl-L-aspartate + H+ in the cytosol. (S)-Dihydroorotate amidohydrolase (EC 3.5.2.3), encoded by WP_011809280.1 or WP_265305948.1.
- H2O + CMP → Cytidine + Phosphate in the cytosol. Cytidine-5'-monophosphate phosphohydrolase (EC 3.1.3.5, 3.1.3.91), encoded by WP_265306805.1 or WP_011809395.1.
- 5-Methylcytosine + H2O + H+ → NH3 + Thymine in the cytosol. 5-Methylcytosine aminohydrolase (EC 3.5.4.1), encoded by WP_265659377.1 or WP_265659378.1 or WP_265304974.1 or WP_265306553.1.
- H2O + 2 ATP + L-Glutamine + H2CO3 → 2 ADP + Phosphate + L-Glutamate + 2 H+ + Carbamoylphosphate in the cytosol. hydrogen-carbonate:L-glutamine amido-ligase (ADP-forming, carbamate-phosphorylating) (EC 6.3.5.5), encoded by WP_041950571.1 and WP_265301209.1.
- L-Aspartate + Carbamoylphosphate → Phosphate + H+ + N-Carbamoyl-L-aspartate in the cytosol. Carbamoyl-phosphate:L-aspartate carbamoyltransferase (EC 2.1.3.2), encoded by WP_265305781.1.
- H2O + Hydrouracil → H+ + 3-Ureidopropanoate in the cytosol. 5,6-Dihydrouracil amidohydrolase (EC 3.5.2.2), encoded by WP_265304823.1 or WP_265298578.1 or WP_265307700.1.
- 3-Ureidopropanoate + H2O + 2 H+ → NH3 + beta-Alanine + CO2 in the cytosol. N-Carbamoyl-beta-alanine amidohydrolase (EC 3.5.1.6), encoded by WP_265304188.1 or WP_265301298.1.
- Dihydrothymine + H2O → H+ + 3-Ureidoisobutyrate in the cytosol. 5,6-Dihydrothymine amidohydrolase (EC 3.5.2.2), encoded by WP_265304823.1 or WP_265298578.1 or WP_265307700.1.
- 3-Ureidoisobutyrate + H2O + 2 H+ → 3-Aminoisobutanoate + CO2 + NH3 in the cytosol. 3-Ureidoisobutyrate amidohydrolase (EC 3.5.1.6), encoded by WP_265304188.1 or WP_265301298.1.